One subsystem of AGORA2 Enterococcus faecalis T4, a genome-scale metabolic model of Enterococcus faecalis T4, version 2.01: 11 reactions and 13 genes.

1. adenylsuccinate lyase, EC 4.3.2.2
   N6-(1,2-Dicarboxyethyl)-AMP <=> AMP + Fumarate  (cytosol)
   Genes: WUA_RS13785

2. adenylosuccinate lyase, EC 4.3.2.2
   (S)-2-[5-Amino-1-(5-phospho-D-ribosyl)imidazole-4-carboxamido]succinate <=> 5-Amino-1-(5-Phospho-D-ribosyl)imidazole-4-carboxamide + Fumarate  (cytosol)
   Genes: WUA_RS13785

3. Phosphoribosylaminoimidazolecarboxamide Formyltransferase, EC 2.1.2.3
   10-Formyltetrahydrofolate + 5-Amino-1-(5-Phospho-D-ribosyl)imidazole-4-carboxamide <=> 5-Formamido-1-(5-phospho-D-ribosyl)imidazole-4-carboxamide + 5,6,7,8-Tetrahydrofolate  (cytosol)
   Genes: 1169253.3.1643_12.peg

4. IMP Cyclohydrolase, EC 2.1.2.3, 3.5.4.10
   H2O + IMP <=> 5-Formamido-1-(5-phospho-D-ribosyl)imidazole-4-carboxamide  (cytosol)
   Genes: 1169253.3.1643_12.peg

5. Glutamine Phosphoribosyldiphosphate Amidotransferase, EC 2.4.2.14
   L-glutamine + H2O + 5-Phospho-alpha-D-ribose 1-diphosphate => L-glutamate + Diphosphate + 5-Phospho-beta-D-ribosylamine  (cytosol)
   Genes: 1169253.3.1646.peg

6. phosphoribosylglycinamide synthetase, EC 6.3.4.13
   ATP + Glycine + 5-Phospho-beta-D-ribosylamine => ADP + N1-(5-Phospho-D-ribosyl)glycinamide + H+ + phosphate  (cytosol)
   Genes: 1169253.3.1642.peg

7. phosphoribosylglycinamide formyltransferase, irreversible, EC 2.1.2.2
   10-Formyltetrahydrofolate + N1-(5-Phospho-D-ribosyl)glycinamide => N2-Formyl-N1-(5-phospho-D-ribosyl)glycinamide + H+ + 5,6,7,8-Tetrahydrofolate  (cytosol)
   Genes: 1169253.3.1644_3.peg

8. Phosphoribosylformylglycinamidine Synthase, EC 6.3.5.3
   ATP + N2-Formyl-N1-(5-phospho-D-ribosyl)glycinamide + L-glutamine + H2O => ADP + 2-(Formamido)-N1-(5-phospho-D-ribosyl)acetamidine + L-glutamate + H+ + phosphate  (cytosol)
   Genes: 1169253.3.1647_5.peg or 1169253.3.1648_6.peg or 1169253.3.1649_7.peg

9. phosphoribosylaminoimidazole synthase, EC 6.3.3.1
   ATP + 2-(Formamido)-N1-(5-phospho-D-ribosyl)acetamidine => ADP + 5-amino-1-(5-phospho-D-ribosyl)imidazole + 2 H+ + phosphate  (cytosol)
   Genes: 1169253.3.1645_8.peg

10. Phosphoribosylaminoimidazole carboxylase, EC 4.1.1.21
   5-amino-1-(5-phospho-D-ribosyl)imidazole + ATP + Bicarbonate => 5-amino-1-(5-phospho-D-ribosyl)imidazole-4-carboxylate + ADP + H+ + phosphate  (cytosol)
   Genes: 1169253.3.1651_9.peg or 1169253.3.1652_22.peg or 1169253.3.2062_9.peg

11. phosphoribosylaminoimidazolesuccinocarboxamide synthase, EC 6.3.2.6
   5-amino-1-(5-phospho-D-ribosyl)imidazole-4-carboxylate + L-aspartate + ATP => (S)-2-[5-Amino-1-(5-phospho-D-ribosyl)imidazole-4-carboxamido]succinate + ADP + H+ + phosphate  (cytosol)
   Genes: 1169253.3.1650_10.peg

Subsystem: Purine synthesis